One subsystem of Skeletal Muscle ['T3(81459)'] (ACabbia/tissueModels-distance), a genome-scale metabolic model of an organism or community that the file does not name: 84 reactions and 9 genes.
The model file names no subsystems; reactions are grouped by the subsystem or pathway that their identifiers have in BiGG, VMH, KEGG or MetaCyc, so a group may be only a fragment of its pathway.

1. acetoacetate intracellular transport unknown mechanism
   acetoacetate [cytoplasm] <-> acetoacetate [peroxisome]

2. acetaldehyde peroxisomal diffusion
   acetaldehyde [peroxisome] <-> acetaldehyde [cytoplasm]

3. fatty acid intracellular transport
   (7Z,10Z,13Z,16Z)-docosatetraenoyl-CoA(4-) [cytoplasm] <-> (7Z,10Z,13Z,16Z)-docosatetraenoyl-CoA(4-) [peroxisome]

4. AKG transporter, peroxisome
   2-oxoglutarate(2-) [cytoplasm] <-> 2-oxoglutarate(2-) [peroxisome]

5. Active transport
   2-oxoglutarate(2-) [cytoplasm] + isocitrate(3-) [peroxisome] <-> 2-oxoglutarate(2-) [peroxisome] + isocitrate(3-) [cytoplasm]

6. fatty acid intracellular transport
   icosanoyl-CoA [cytoplasm] <-> icosanoyl-CoA [peroxisome]

7. fatty acid intracellular transport
   arachidonoyl-CoA(4-) [cytoplasm] <-> arachidonoyl-CoA(4-) [peroxisome]

8. fatty acid intracellular transport
   docosahexaenoyl-CoA(4-) [cytoplasm] <-> docosahexaenoyl-CoA(4-) [peroxisome]

9. fatty acid intracellular transport
   (7Z,10Z,13Z,16Z,19Z)-docosapentaenoyl-CoA(4-) [cytoplasm] <-> (7Z,10Z,13Z,16Z,19Z)-docosapentaenoyl-CoA(4-) [peroxisome]

10. CO2 peroxisomal transport
   CO2 [cytoplasm] <-> CO2 [peroxisome]

11. coenzyme A transport, peroxisomal
   coenzyme A(4-) [cytoplasm] <-> coenzyme A(4-) [peroxisome]

12. esterification of butyrylcoa to butyrylcarnitine for transport
   butyryl-CoA(4-) + (R)-carnitine <-> O-butanoylcarnitine + coenzyme A(4-)  (peroxisome)
   Genes: HGNC:2366

13. transport of bytyrylcarnitine from peroxisomes
   O-butanoylcarnitine [peroxisome] <-> O-butanoylcarnitine [cytoplasm]
   Genes: HGNC:1421

14. esterification of of hexanoylcoa for transport  into cytosol
   (R)-carnitine + hexanoyl-CoA(4-) <-> O-hexanoylcarnitine + coenzyme A(4-)  (peroxisome)
   Genes: HGNC:2366

15. transport of hexanoylcarnitine into cytosol
   O-hexanoylcarnitine [peroxisome] <-> O-hexanoylcarnitine [cytoplasm]
   Genes: HGNC:1421

16. carnitine transport peroxisome to mitochondria
   O-(4,8-dimethylnonanoyl)carnitine [peroxisome] <-> O-(4,8-dimethylnonanoyl)carnitine [mitochondrion]

17. fatty acid intracellular transport
   docosa-4,7,10,13,16-pentaenoyl coenzyme A [cytoplasm] <-> docosa-4,7,10,13,16-pentaenoyl coenzyme A [peroxisome]

18. lipid, flip-flop intracellular transport
   3alpha,7alpha-dihydroxy-5beta-cholestan-26-oic acid [mitochondrion] <-> 3alpha,7alpha-dihydroxy-5beta-cholestan-26-oic acid [peroxisome]

19. ethanol reversible peroxisomal transport
   ethanol [cytoplasm] <-> ethanol [peroxisome]

20. FADH2 transporter, peroxisomal
   FADH2(2-) [cytoplasm] <-> FADH2(2-) [peroxisome]

21. FAD transporter, peroxisomal
   FAD [cytoplasm] <-> FAD [peroxisome]

22. formyl coa transport
   formyl-CoA(4-) [peroxisome] <-> formyl-CoA(4-) [cytoplasm]

23. lipid, flip-flop intracellular transport
   2-trans,6-trans-farnesyl diphosphate(3-) [peroxisome] <-> 2-trans,6-trans-farnesyl diphosphate(3-) [cytoplasm]

24. lipid, flip-flop intracellular transport
   2-trans,6-trans-farnesyl diphosphate(3-) [peroxisome] <-> 2-trans,6-trans-farnesyl diphosphate(3-) [endoplasmic reticulum]

25. bile acid intracellular transport
   glycocholate [peroxisome] <-> glycocholate [cytoplasm]

26. glyoxylate transport, peroxisomal
   glyoxylate [cytoplasm] <-> glyoxylate [peroxisome]

27. glycolate transport into peroxisome
   glycolate [cytoplasm] -> glycolate [peroxisome]

28. glycine passive transport to peroxisome
   glycine [cytoplasm] <-> glycine [peroxisome]

29. hydrogen peroxide peroxisomal transport via diffusion
   hydrogen peroxide [cytoplasm] <-> hydrogen peroxide [peroxisome]

30. H2O transport, peroxisomal
   H2O [cytoplasm] <-> H2O [peroxisome]

31. hdd2coa intracellular transport
   (E)-hexadec-2-enoyl-CoA(4-) [cytoplasm] <-> (E)-hexadec-2-enoyl-CoA(4-) [peroxisome]

32. fatty acid intracellular transport
   hexacosanoyl-CoA(4-) [cytoplasm] <-> hexacosanoyl-CoA(4-) [peroxisome]

33. Hydroxymethylglutaryl-CoA reversible peroxisomal transport
   (3S)-3-hydroxy-3-methylglutaryl-CoA [cytoplasm] <-> (3S)-3-hydroxy-3-methylglutaryl-CoA [peroxisome]

34. hydroxypyruate transport, peroxisomal
   3-hydroxypyruvate [cytoplasm] <-> 3-hydroxypyruvate [peroxisome]

35. H transporter, peroxisome
   H+ [cytoplasm] <-> H+ [peroxisome]

36. Isopentenyl diphosphate transport (peroxisome)
   isopentenyl diphosphate(3-) [peroxisome] <-> isopentenyl diphosphate(3-) [cytoplasm]

37. fatty acid intracellular transport
   tetracosanoyl-CoA(4-) [cytoplasm] <-> tetracosanoyl-CoA(4-) [peroxisome]

38. NADPH transporter, peroxisome
   NADPH(4-) [cytoplasm] -> NADPH(4-) [peroxisome]

39. NADP transporter, peroxisome
   NADP(3-) [peroxisome] -> NADP(3-) [cytoplasm]

40. sodium transport via diffusion (perioxisome)
   sodium(1+) [cytoplasm] <-> sodium(1+) [peroxisome]

41. ammonia peroxisomal transport
   ammonium [cytoplasm] <-> ammonium [peroxisome]

42. fatty acid intracellular transport
   (15Z)-tetracosenoyl-CoA(4-) [cytoplasm] <-> (15Z)-tetracosenoyl-CoA(4-) [peroxisome]

43. superoxide anion transport via diffusion (peroxisome)
   superoxide [cytoplasm] <-> superoxide [peroxisome]

44. O2  transport, peroxisomal
   dioxygen [cytoplasm] <-> dioxygen [peroxisome]

45. fatty acid intracellular transport
   octanoyl-CoA(4-) [cytoplasm] <-> octanoyl-CoA(4-) [peroxisome]

46. fatty acid intracellular transport
   oleoyl-CoA(4-) [cytoplasm] <-> oleoyl-CoA(4-) [peroxisome]

47. Diphosphate transporter, peroxisome
   diphosphate(3-) [cytoplasm] <-> diphosphate(3-) [peroxisome]

48. pristanal peroxisomal transport
   Pristanal c [peroxisome] <-> Pristanal c [cytoplasm]

49. prist peroxisomal transport
   pristanic acid [peroxisome] <-> pristanic acid [cytoplasm]

50. Sterol carrier protein 2
   phytanoyl-CoA(4-) [cytoplasm] <-> phytanoyl-CoA(4-) [peroxisome]
   Genes: HGNC:10606

51. Sterol carrier protein 2
   4,8 dimethylnonanoyl-CoA [cytoplasm] <-> 4,8 dimethylnonanoyl-CoA [peroxisome]
   Genes: HGNC:10606

52. L-serine transport, peroxisomal
   L-serine [cytoplasm] <-> L-serine [peroxisome]

53. bile acid intracellular transport
   taurocholate [peroxisome] <-> taurocholate [cytoplasm]

54. fatty acid intracellular transport
   (6Z,9Z,12Z,15Z,18Z,21Z)-tetracosahexaenoyl-CoA(4-) [cytoplasm] <-> (6Z,9Z,12Z,15Z,18Z,21Z)-tetracosahexaenoyl-CoA(4-) [peroxisome]

55. fatty acid intracellular transport
   (6Z,9Z,12Z,15Z,18Z)-tetracosapentaenoyl-CoA [cytoplasm] <-> (6Z,9Z,12Z,15Z,18Z)-tetracosapentaenoyl-CoA [peroxisome]

56. fatty acid intracellular transport
   (6Z,9Z,12Z,15Z,18Z)-tetracosapentaenoyl-CoA(4-) [cytoplasm] <-> (6Z,9Z,12Z,15Z,18Z)-tetracosapentaenoyl-CoA(4-) [peroxisome]

57. lipid, flip-flop intracellular transport
   3alpha,7alpha,12alpha-trihydroxy-5beta-cholestan-26-oic acid [mitochondrion] <-> 3alpha,7alpha,12alpha-trihydroxy-5beta-cholestan-26-oic acid [peroxisome]

58. fatty acid intracellular transport
   (5Z,8Z,11Z,14Z,17Z)-icosapentaenoyl-CoA(4-) [cytoplasm] <-> (5Z,8Z,11Z,14Z,17Z)-icosapentaenoyl-CoA(4-) [peroxisome]

59. Neurotransmitter:Sodium Symporter (NSS) TCDB:2.A.22.3.3
   taurine [cytoplasm] -> taurine [peroxisome]
   Genes: HGNC:11052

60. MCT 1 Transport reaction
   (R)-mevalonate [cytoplasm] <-> (R)-mevalonate [peroxisome]
   Genes: HGNC:10922

61. Postulated transport reaction
   choloyl-CoA(4-) [peroxisome] <-> choloyl-CoA(4-) [cytoplasm]

62. Postulated transport reaction
   ATP(4-) [endoplasmic reticulum] + 3alpha,7alpha-dihydroxy-5beta-cholestan-26-oyl-CoA [endoplasmic reticulum] + H2O [endoplasmic reticulum] -> ADP(3-) [endoplasmic reticulum] + 3alpha,7alpha-dihydroxy-5beta-cholestan-26-oyl-CoA [peroxisome] + H+ [endoplasmic reticulum] + phosphate [endoplasmic reticulum]

63. Postulated transport reaction
   ATP(4-) [endoplasmic reticulum] + (25R)-3alpha,7alpha,12alpha-trihydroxy-5beta-cholestan-26-oyl-CoA(4-) [endoplasmic reticulum] + H2O [endoplasmic reticulum] -> ADP(3-) [endoplasmic reticulum] + (25R)-3alpha,7alpha,12alpha-trihydroxy-5beta-cholestan-26-oyl-CoA(4-) [peroxisome] + H+ [endoplasmic reticulum] + phosphate [endoplasmic reticulum]

64. Postulated transport reaction
   chenodeoxycholoyl-CoA [peroxisome] <-> chenodeoxycholoyl-CoA [cytoplasm]

65. Postulated transport reaction
   propionyl-CoA(4-) [cytoplasm] <-> propionyl-CoA(4-) [peroxisome]

66. ATP-binding Cassette (ABC) TCDB:3.A.1.203.3
   ATP(4-) [cytoplasm] + H2O [cytoplasm] + linoleoyl-CoA [cytoplasm] -> ADP(3-) [cytoplasm] + H+ [cytoplasm] + linoleoyl-CoA [peroxisome] + phosphate [cytoplasm]
   Genes: HGNC:61

67. Major Facilitator(MFS) TCDB:2.A.1.13.1
   H+ [peroxisome] + (S)-lactate [peroxisome] <-> H+ [cytoplasm] + (S)-lactate [cytoplasm]
   Genes: HGNC:10922

68. ATP-binding Cassette (ABC) TCDB:3.A.1.203.1
   ATP(4-) [cytoplasm] + H2O [cytoplasm] + 3alpha,7alpha,12alpha-trihydroxy-5beta-cholestan-26-oic acid [cytoplasm] -> ADP(3-) [cytoplasm] + H+ [cytoplasm] + phosphate [cytoplasm] + 3alpha,7alpha,12alpha-trihydroxy-5beta-cholestan-26-oic acid [peroxisome]
   Genes: HGNC:67

69. ATP-binding Cassette (ABC) TCDB:3.A.1.203.1
   ATP(4-) [cytoplasm] + 3alpha,7alpha-dihydroxy-5beta-cholestan-26-oic acid [cytoplasm] + H2O [cytoplasm] -> ADP(3-) [cytoplasm] + 3alpha,7alpha-dihydroxy-5beta-cholestan-26-oic acid [peroxisome] + H+ [cytoplasm] + phosphate [cytoplasm]
   Genes: HGNC:67

70. transport of dimethylnonanoylcarnitine from peroxisomes to cytosol
   O-(4,8-dimethylnonanoyl)carnitine [peroxisome] <-> O-(4,8-dimethylnonanoyl)carnitine [cytoplasm]
   Genes: HGNC:1421

71. transport of 13-docosenoylcoa into peroxisomes
   ATP(4-) [cytoplasm] + 13-docosenoylcoa [cytoplasm] + H2O [cytoplasm] -> ADP(3-) [cytoplasm] + 13-docosenoylcoa [peroxisome] + H+ [cytoplasm] + phosphate [cytoplasm]
   Genes: HGNC:61 and HGNC:66

72. transport of behenoylcoa into peroxisomes
   ATP(4-) [cytoplasm] + behenoyl-CoA(4-) [cytoplasm] + H2O [cytoplasm] -> ADP(3-) [cytoplasm] + behenoyl-CoA(4-) [peroxisome] + H+ [cytoplasm] + phosphate [cytoplasm]
   Genes: HGNC:61 and HGNC:66

73. transport of phytanoylcoa from cytosol to peroxisomes.
   ATP(4-) [cytoplasm] + H2O [cytoplasm] + phytanoyl-CoA(4-) [cytoplasm] -> ADP(3-) [cytoplasm] + H+ [cytoplasm] + phytanoyl-CoA(4-) [peroxisome] + phosphate [cytoplasm]
   Genes: HGNC:67

74. transport of Stearoyl-CoA from cytosol to peroxisomes
   ATP(4-) [cytoplasm] + H2O [cytoplasm] + stearoyl-CoA(4-) [cytoplasm] -> ADP(3-) [cytoplasm] + H+ [cytoplasm] + phosphate [cytoplasm] + stearoyl-CoA(4-) [peroxisome]
   Genes: HGNC:61

75. transport of stearidonylcoa into peroxisomes.
   ATP(4-) [cytoplasm] + H2O [cytoplasm] + (6Z,9Z,12Z,15Z)-octadecatetraenoyl-CoA(4-) [cytoplasm] -> ADP(3-) [cytoplasm] + H+ [cytoplasm] + phosphate [cytoplasm] + (6Z,9Z,12Z,15Z)-octadecatetraenoyl-CoA(4-) [peroxisome]
   Genes: HGNC:61

76. Lactate transport
   (S)-lactate [peroxisome] -> (S)-lactate [cytoplasm]

77. carnitine-propcarnitine carrier, peroxisomal
   (R)-carnitine [cytoplasm] + O-propanoylcarnitine [peroxisome] -> (R)-carnitine [peroxisome] + O-propanoylcarnitine [cytoplasm]

78. Facilitated diffusion
   O-malonylcarnitine [cytoplasm] + (R)-carnitine [peroxisome] -> O-malonylcarnitine [peroxisome] + (R)-carnitine [cytoplasm]

79. carnitine-acetylcarnitine carrier, peroxisomal
   O-acetyl-L-carnitine [peroxisome] + (R)-carnitine [cytoplasm] -> O-acetyl-L-carnitine [cytoplasm] + (R)-carnitine [peroxisome]
   Genes: HGNC:2342

80. COT Facilitated diffusion
   O-octanoyl-L-carnitine [peroxisome] + (R)-carnitine [cytoplasm] -> O-octanoyl-L-carnitine [cytoplasm] + (R)-carnitine [peroxisome]
   Genes: HGNC:2366

81. Facilitated diffusion
   (R)-carnitine [cytoplasm] + O-linoelaidylcarnitine [peroxisome] -> (R)-carnitine [peroxisome] + O-linoelaidylcarnitine [cytoplasm]

82. Facilitated diffusion
   C20:4 carnitine [endoplasmic reticulum] + (R)-carnitine [cytoplasm] <-> C20:4 carnitine [cytoplasm] + (R)-carnitine [endoplasmic reticulum]

83. pristcoa peroxisomal transport
   pristanoyl-CoA [peroxisome] <-> pristanoyl-CoA [cytoplasm]

84. transport of pristanoylcoa from cytosol to peroxisomes.
   ATP(4-) [cytoplasm] + H2O [cytoplasm] + pristanoyl-CoA [cytoplasm] -> ADP(3-) [cytoplasm] + H+ [cytoplasm] + phosphate [cytoplasm] + pristanoyl-CoA [peroxisome]
   Genes: HGNC:67

Subsystem: Transport, Peroxisomal